Path2Models BMID000000142634: D-Alanine metabolism
Organism: Lactobacillus johnsonii DPC 6026
3 reactions and 4 genes.
The model assigns no subsystems; reactions are grouped by the KEGG pathway of their KEGG reaction, so a group may be only a fragment of its pathway. Arrows are two-way because the pipeline did not curate directions.

- H(+) + D-alanyl-D-alanine + ADP + phosphate <=> 2 D-alanine zwitterion + ATP in the intracellular. D-alanine:D-alanine ligase (ADP-forming) (EC 6.3.2.4), encoded by LJP_0114.
- D-alanine zwitterion <=> L-alanine zwitterion in the intracellular. alanine racemase (EC 5.1.1.1), encoded by LJP_0281.
- H(+) + diphosphate(3-) + AMP + O-D-alanyl-poly(ribitol phosphate) <=> D-alanine zwitterion + poly(ribitol phosphate) + ATP in the intracellular. D-Alanine:poly(ribitol phosphate) ligase (AMP-forming) (EC 6.1.1.13), encoded by LJP_1719c or LJP_1721c.